Exchange/demand reaction in an organism or community that the file does not name
Subsystem of iRHx_blood_KO_ppc.smbl (St659/SodalisFBAEvolution), a genome-scale metabolic model of an organism or community that the file does not name. It holds 199 reactions.
The model file names no subsystems; reactions are grouped by the subsystem or pathway that their identifiers have in BiGG, VMH, KEGG or MetaCyc, so a group may be only a fragment of its pathway.

Boundary reactions, extracellular space, leaves the system: (S)-Propane-1,2-diol; 1,5-Diaminopentane; Meso-2,6-Diaminoheptanedioate; 2-Dehydro-3-deoxy-D-gluconate; 4-Aminobutanoate; 4-Hydroxyphenylacetaldehyde; Acetate; Acetoacetate; Acetaldehyde; N-Acetyl-D-galactosamine; N-Acetyl-D-mannosamine; N-Acetylneuraminate; Adenine; Adenosine; Adenosylcobalamin; 2-Oxoglutarate; D-Alanine; D-Alanyl-D-alanine; Allantoin; AMP C10H12N5O7P; D Arabinose C5H10O5; L-Arabinose; Arbutin C12H16O7; Arsenite; Biotin; Butyrate (n-C4:0); Butanesulfonate; Cobinamide; Cadmium; Cys Gly C5H10N2O3S; Choline C5H14NO; N,N'-diacetylchitobiose; Citrate; CMP C9H12N3O8P; L-Carnitine; Cytosine; Cyanate; Cytidine; Deoxyadenosine; Deoxycytidine; Dodecanoate (n-C12:0); Deoxyguanosine; Deoxyinosine; Dimethyl sulfide; Dimethyl sulfoxide; Dopamine; DTMP C10H13N2O8P; Deoxyuridine; Ethanolamine; Ethanesulfonate; Ethanol; Formaldehyde; Ferrichrome; Formate; D-Fructose; D-Fructuronate; L-Fucose; Fumarate; D-Glucose 6-phosphate; D-Galactose; D-Galactarate; D-Galactonate; Galactitol; D-Galacturonate; D-Glucosamine; Gamma-butyrobetaine; D-Gluconate; D-Glucarate; D-Glucuronate; Glycine betaine; Glycerol; Glycerol 3-phosphate; Glycolate C2H3O3; Guanosine; Oxidized glutathione; Reduced glutathione; GTP C10H12N5O14P3; Guanine; Hydrogen; Hydrogen peroxide; Hydrogen sulfide; Hexadecanoate (n-C16:0); Mercury charged 2 Hg; L-Homoserine; Hypoxanthine; L-Idonate; Indole; Myo-Inositol; Inosine; Isethionic acid; D-Lactate; L-Lactate; Lactose C12H22O11; L-Lyxose; D-Malate; L-Malate; Maltose C12H22O11; Maltohexaose; Maltotriose C18H32O16; D-Mannose; D-Mannose 6-phosphate; Melibiose C12H22O11; Methanol; D-Methionine; L-methionine-R-sulfoxide; L-Methionine Sulfoxide; D-Mannitol; Methanesulfonate; Nitrous oxide; Nicotinate; Nitric oxide; Nitrite; Nitrate; Octadecanoate (n-C18:0); Octadecenoate (n-C18:1); Orotate C5H3N2O4; Phenethylamine; Protoheme C34H30FeN4O4; (R)-Pantothenate; Propionate (n-C3:0); Propanal; Phenylpropanoate; Phosphonate; Putrescine; Pyridoxamine; Pyridoxal; Pyridoxine; Pyruvate; D-Ribose; L-Rhamnose; D-Sorbitol; Selenate; D-Serine; Shikimate; Sulfite; Spermidine; Succinate; Sucrose C12H22O11; Sulfoacetate; Thymine C5H6N2O2; Thymidine C10H14N2O5; Trimethylamine; Trimethylamine N-oxide; Trehalose; Thiosulfate; Tetradecanoate (n-C14:0); Tyramine; Uracil; Urea CH4N2O; Uridine.
Boundary reactions, extracellular space, leaves the system: Xanthine; Xanthosine; D-Xylose; Xylitol C5H12O5.
Boundary reactions, extracellular space, both ways: N-Acetyl-D-glucosamine; L-Alanine; L-Arginine; L-Asparagine; L-Aspartate; Calcium; Cob(I)alamin; Chloride; CO2; Co2+; Copper; L-Cysteine; Fe2+; Fe3+; L-Glutamine; L-Glutamate; Glycine; H+; H2O; L-Histidine; L-Isoleucine; Potassium; L-Leucine; L-Lysine; L-Methionine; Magnesium; Manganese; Molybdate; Sodium; Ammonium; Nickel; O2; Ornithine; L-Phenylalanine; Phosphate; L-Proline; L-Serine; Sulfate; Taurine C2H7NO3S; Thiamin; L-Threonine; L-Tryptophan; L-Tyrosine; L-Valine; Zinc.